One subsystem of ecMouseGEM (ecModels, model), a genome-scale metabolic model of an organism that the file does not name: 832 reactions and 91 genes (part 1 of 4).

- 4-(n-nitrosomethylamino)-1-(3-pyridyl)-1-butanone + H+ + NADPH + O2 → 4-(methylnitrosamino)-1-(1-oxido-3-pyridinyl)-1-butanone + H2O + NADP+ in the cytosol. MA-R07062, no gene assigned.
- 1-nitronaphthalene + 3 H+ → 1-nitrosonaphthalene + H2O in the cytosol. MA-R07085, no gene assigned.
- 1-nitrosonaphthalene + 2 H+ → N-hydroxy-1-aminonaphthalene in the cytosol. MA-R07086, no gene assigned.
- 2 H+ + N-hydroxy-1-aminonaphthalene → 1-naphthylamine + H2O in the cytosol. MA-R07087, no gene assigned.
- H+ + NADPH + O2 + paclitaxel → 6-hydroxypaclitaxel + H2O + NADP+ in the cytosol. MA-R08049 (EC 1.14.14.1), encoded by Cyp2c65.
- benzo[a]pyrene + H+ + NADPH + O2 → H2O + NADP+ + Benzo[A]Pyrene-2,3-Oxide in the cytosol. Unspecific Monooxygenase (EC 1.14.14.1), no gene assigned.
- H2O + Benzo[A]Pyrene-2,3-Oxide + 1.0404e-05 prot_P34914 → Benzo[A]Pyrene-2,3-Diol in the cytosol. Microsomal Epoxide Hydrolase (No1), encoded by Ephx2.
- 7,12-dimethylbenz[a]anthracene + H+ + NADPH + O2 → H2O + NADP+ + 7,12-Dimethylbenz[A]Anthracene-3,4-Oxide in the cytosol. Unspecific Monooxygenase (EC 1.14.14.1), no gene assigned.
- H2O + 7,12-Dimethylbenz[A]Anthracene-3,4-Oxide + 1.0404e-05 prot_P34914 → 7,12-Dimethylbenz[A]Anthracene-3,4-Diol in the cytosol. Microsomal Epoxide Hydrolase (No1), encoded by Ephx2.
- H+ + NADPH + O2 + 7,12-Dimethylbenz[A]Anthracene-3,4-Diol → H2O + NADP+ + 7,12-Dimethylbenz[A]Anthracene-3,4-Diol-1,2-Epoxide in the cytosol. Unspecific Monooxygenase (EC 1.14.14.1), no gene assigned.
- H+ + NADPH + O2 + Dibenzo[A,L]Pyrene → H2O + NADP+ + Dibenzo[A,L]Pyrene-11,12-Epoxide in the cytosol. Unspecific Monooxygenase (EC 1.14.14.1), no gene assigned.
- H2O + Dibenzo[A,L]Pyrene-11,12-Epoxide + 1.0404e-05 prot_P34914 → Dibenzo[A,L]Pyrene-11,12-Diol in the cytosol. Microsomal Epoxide Hydrolase (No1), encoded by Ephx2.
- NADPH + O2 + Dibenzo[A,L]Pyrene-11,12-Diol → H+ + H2O + NADP+ + Dibenzo[A,L]Pyrene-11,12-Diol-13,14-Epoxide in the cytosol. Unspecific Monooxygenase (EC 1.14.14.1), no gene assigned.
- benzo[a]pyrene + H+ + NADPH + O2 → pmet_MA-R06992 in the cytosol. (arm), encoded by Cyp1a1 or Cyp1b1 or Cyp2c29 or Cyp2c38 or Cyp2c39 or Cyp2c55 or Cyp2c65 or Cyp2c66 or Cyp3a13 or Cyp3a25 or Cyp3a57 or Cyp3a59.
- 0.00010808 prot_P00184 + pmet_MA-R06992 → benzo[a]pyrene-9,10-oxide + H2O + NADP+ in the cytosol. (No1), encoded by Cyp1a1.
- benzo[a]pyrene-9,10-oxide → 9-hydroxybenzo[a]pyrene in the cytosol. MA-R06997, no gene assigned.
- 9-hydroxybenzo[a]pyrene + H+ + NADPH + O2 → pmet_MA-R07000 in the cytosol. (arm), encoded by Cyp1a1 or Cyp1b1 or Cyp2c29 or Cyp2c38 or Cyp2c39 or Cyp2c55 or Cyp2c65 or Cyp2c66 or Cyp3a13 or Cyp3a25 or Cyp3a57 or Cyp3a59.
- 0.00010808 prot_P00184 + pmet_MA-R07000 → 9-hydroxybenzo[a]pyrene-4,5-oxide + H2O + NADP+ in the cytosol. (No1), encoded by Cyp1a1.
- 0.00010808 prot_Q64429 + pmet_MA-R07000 → 9-hydroxybenzo[a]pyrene-4,5-oxide + H2O + NADP+ in the cytosol. (No2), encoded by Cyp1b1.
- 0.00010808 prot_Q64458 + pmet_MA-R07000 → 9-hydroxybenzo[a]pyrene-4,5-oxide + H2O + NADP+ in the cytosol. (No3), encoded by Cyp2c29.
- 0.00010808 prot_P56655 + pmet_MA-R07000 → 9-hydroxybenzo[a]pyrene-4,5-oxide + H2O + NADP+ in the cytosol. (No4), encoded by Cyp2c38.
- 0.00010808 prot_P56656 + pmet_MA-R07000 → 9-hydroxybenzo[a]pyrene-4,5-oxide + H2O + NADP+ in the cytosol. (No5), encoded by Cyp2c39.
- 0.00010808 prot_Q9D816 + pmet_MA-R07000 → 9-hydroxybenzo[a]pyrene-4,5-oxide + H2O + NADP+ in the cytosol. (No6), encoded by Cyp2c55.
- 0.00010808 prot_Q64464 + pmet_MA-R07000 → 9-hydroxybenzo[a]pyrene-4,5-oxide + H2O + NADP+ in the cytosol. (No7), no gene assigned.
- 0.00010808 prot_O09158 + pmet_MA-R07000 → 9-hydroxybenzo[a]pyrene-4,5-oxide + H2O + NADP+ in the cytosol. (No8), encoded by Cyp3a13.
- benzo[a]pyrene-9,10-oxide + H2O + 1.0404e-05 prot_P34914 → 2 H+ + Benzo[A]Pyrene-9,10-Diol in the cytosol. Microsomal Epoxide Hydrolase (No1), encoded by Ephx2.
- 0.00010808 prot_Q64429 + pmet_MA-R06992 → benzo[a]pyrene-9,10-oxide + H2O + NADP+ in the cytosol. (No2), encoded by Cyp1b1.
- 0.00010808 prot_Q64458 + pmet_MA-R06992 → benzo[a]pyrene-9,10-oxide + H2O + NADP+ in the cytosol. (No3), encoded by Cyp2c29.
- 0.00010808 prot_P56655 + pmet_MA-R06992 → benzo[a]pyrene-9,10-oxide + H2O + NADP+ in the cytosol. (No4), encoded by Cyp2c38.
- 0.00010808 prot_P56656 + pmet_MA-R06992 → benzo[a]pyrene-9,10-oxide + H2O + NADP+ in the cytosol. (No5), encoded by Cyp2c39.
- 0.00010808 prot_Q9D816 + pmet_MA-R06992 → benzo[a]pyrene-9,10-oxide + H2O + NADP+ in the cytosol. (No6), encoded by Cyp2c55.
- 0.00010808 prot_Q64464 + pmet_MA-R06992 → benzo[a]pyrene-9,10-oxide + H2O + NADP+ in the cytosol. (No7), no gene assigned.
- 0.00010808 prot_O09158 + pmet_MA-R06992 → benzo[a]pyrene-9,10-oxide + H2O + NADP+ in the cytosol. (No8), encoded by Cyp3a13.
- benzo[a]pyrene + H+ + NADPH + O2 → pmet_MA-R06993 in the cytosol. (arm), encoded by Cyp1a1 or Cyp1b1 or Cyp2c29 or Cyp2c38 or Cyp2c39 or Cyp2c55 or Cyp2c65 or Cyp2c66 or Cyp3a13 or Cyp3a25 or Cyp3a57 or Cyp3a59.
- 0.00010808 prot_P00184 + pmet_MA-R06993 → benzo[a]pyrene-7,8-oxide + H2O + NADP+ in the cytosol. (No1), encoded by Cyp1a1.
- benzo[a]pyrene-7,8-oxide + H2O + 5.2411e-06 prot_Q9D379 → benzo[a]pyrene-7,8-diol in the cytosol. (No1), encoded by Ephx1.
- benzo[a]pyrene-7,8-diol + GSH + H+ → pmet_MA-R06998 in the cytosol. (arm), encoded by Gsta1 or Gsta2 or Gstk1 or Gstm2 or Gstm4 or Gstm5 or Gstm7 or Gsto1 or Gsto2 or Gstp1 or Gstp2 or Gstt2 or Mgst1 or Mgst2 or Mgst3.
- 2.0276e-07 prot_P13745 + pmet_MA-R06998 → 7,8-dihydro-7-hydroxy-8-S-glutathionyl-benzo[a]pyrene + H2O in the cytosol. (No1), encoded by Gsta1.
- 2.0276e-07 prot_P10648 + pmet_MA-R06998 → 7,8-dihydro-7-hydroxy-8-S-glutathionyl-benzo[a]pyrene + H2O in the cytosol. (No2), encoded by Gsta2.
- 2.0276e-07 prot_Q9DCM2 + pmet_MA-R06998 → 7,8-dihydro-7-hydroxy-8-S-glutathionyl-benzo[a]pyrene + H2O in the cytosol. (No3), encoded by Gstk1.
- 2.0276e-07 prot_P15626 + pmet_MA-R06998 → 7,8-dihydro-7-hydroxy-8-S-glutathionyl-benzo[a]pyrene + H2O in the cytosol. (No4), encoded by Gstm2.
- 2.0276e-07 prot_Q8R5I6 + pmet_MA-R06998 → 7,8-dihydro-7-hydroxy-8-S-glutathionyl-benzo[a]pyrene + H2O in the cytosol. (No5), encoded by Gstm4.
- 2.0276e-07 prot_O35660 + pmet_MA-R06998 → 7,8-dihydro-7-hydroxy-8-S-glutathionyl-benzo[a]pyrene + H2O in the cytosol. (No6), encoded by Gstm5.
- 2.0276e-07 prot_O09131 + pmet_MA-R06998 → 7,8-dihydro-7-hydroxy-8-S-glutathionyl-benzo[a]pyrene + H2O in the cytosol. (No7), encoded by Gstm7.
- 2.0276e-07 prot_Q8K2Q2 + pmet_MA-R06998 → 7,8-dihydro-7-hydroxy-8-S-glutathionyl-benzo[a]pyrene + H2O in the cytosol. (No8), encoded by Gsto1.
- 2.0276e-07 prot_P19157 + pmet_MA-R06998 → 7,8-dihydro-7-hydroxy-8-S-glutathionyl-benzo[a]pyrene + H2O in the cytosol. (No9), encoded by Gsto2.
- 2.0276e-07 prot_P46425 + pmet_MA-R06998 → 7,8-dihydro-7-hydroxy-8-S-glutathionyl-benzo[a]pyrene + H2O in the cytosol. (No10), encoded by Gstp1.
- 2.0276e-07 prot_Q61133 + pmet_MA-R06998 → 7,8-dihydro-7-hydroxy-8-S-glutathionyl-benzo[a]pyrene + H2O in the cytosol. (No11), encoded by Gstp2.
- 2.0276e-07 prot_Q91VS7 + pmet_MA-R06998 → 7,8-dihydro-7-hydroxy-8-S-glutathionyl-benzo[a]pyrene + H2O in the cytosol. (No12), encoded by Gstt2.
- 2.0276e-07 prot_A2RST1 + pmet_MA-R06998 → 7,8-dihydro-7-hydroxy-8-S-glutathionyl-benzo[a]pyrene + H2O in the cytosol. (No13), encoded by Mgst1.
- 6.8033e-07 prot_Q9CPU4 + pmet_MA-R06998 → 7,8-dihydro-7-hydroxy-8-S-glutathionyl-benzo[a]pyrene + H2O in the cytosol. (No14), encoded by Mgst2.
- benzo[a]pyrene-7,8-diol + H+ + NADPH + O2 → pmet_MA-R06999 in the cytosol. (arm), encoded by Cyp1a1 or Cyp1b1 or Cyp2c29 or Cyp2c38 or Cyp2c39 or Cyp2c55 or Cyp2c65 or Cyp2c66 or Cyp3a13 or Cyp3a25 or Cyp3a57 or Cyp3a59.
- 0.00010808 prot_P00184 + pmet_MA-R06999 → benzo[a]pyrene-7,8-dihydrodiol-9,10-oxide + H2O + NADP+ in the cytosol. (No1), encoded by Cyp1a1.
- 0.00010808 prot_Q64429 + pmet_MA-R06999 → benzo[a]pyrene-7,8-dihydrodiol-9,10-oxide + H2O + NADP+ in the cytosol. (No2), encoded by Cyp1b1.
- 0.00010808 prot_Q64458 + pmet_MA-R06999 → benzo[a]pyrene-7,8-dihydrodiol-9,10-oxide + H2O + NADP+ in the cytosol. (No3), encoded by Cyp2c29.
- 0.00010808 prot_P56655 + pmet_MA-R06999 → benzo[a]pyrene-7,8-dihydrodiol-9,10-oxide + H2O + NADP+ in the cytosol. (No4), encoded by Cyp2c38.
- 0.00010808 prot_P56656 + pmet_MA-R06999 → benzo[a]pyrene-7,8-dihydrodiol-9,10-oxide + H2O + NADP+ in the cytosol. (No5), encoded by Cyp2c39.
- 0.00010808 prot_Q9D816 + pmet_MA-R06999 → benzo[a]pyrene-7,8-dihydrodiol-9,10-oxide + H2O + NADP+ in the cytosol. (No6), encoded by Cyp2c55.
- 0.00010808 prot_Q64464 + pmet_MA-R06999 → benzo[a]pyrene-7,8-dihydrodiol-9,10-oxide + H2O + NADP+ in the cytosol. (No7), no gene assigned.
- 0.00010808 prot_O09158 + pmet_MA-R06999 → benzo[a]pyrene-7,8-dihydrodiol-9,10-oxide + H2O + NADP+ in the cytosol. (No8), encoded by Cyp3a13.
- benzo[a]pyrene-7,8-diol + 5.2411e-06 prot_Q9D379 → benzo[a]pyrene-7,8-oxide + H2O in the cytosol. (reversible) (No1), encoded by Ephx1.
- 0.00010808 prot_Q64429 + pmet_MA-R06993 → benzo[a]pyrene-7,8-oxide + H2O + NADP+ in the cytosol. (No2), encoded by Cyp1b1.
- 0.00010808 prot_Q64458 + pmet_MA-R06993 → benzo[a]pyrene-7,8-oxide + H2O + NADP+ in the cytosol. (No3), encoded by Cyp2c29.
- 0.00010808 prot_P56655 + pmet_MA-R06993 → benzo[a]pyrene-7,8-oxide + H2O + NADP+ in the cytosol. (No4), encoded by Cyp2c38.
- 0.00010808 prot_P56656 + pmet_MA-R06993 → benzo[a]pyrene-7,8-oxide + H2O + NADP+ in the cytosol. (No5), encoded by Cyp2c39.
- 0.00010808 prot_Q9D816 + pmet_MA-R06993 → benzo[a]pyrene-7,8-oxide + H2O + NADP+ in the cytosol. (No6), encoded by Cyp2c55.
- 0.00010808 prot_Q64464 + pmet_MA-R06993 → benzo[a]pyrene-7,8-oxide + H2O + NADP+ in the cytosol. (No7), no gene assigned.
- 0.00010808 prot_O09158 + pmet_MA-R06993 → benzo[a]pyrene-7,8-oxide + H2O + NADP+ in the cytosol. (No8), encoded by Cyp3a13.
- benzo[a]pyrene + H+ + NADPH + O2 → pmet_MA-R06994 in the cytosol. (arm), encoded by Cyp1a1 or Cyp1b1 or Cyp2c29 or Cyp2c38 or Cyp2c39 or Cyp2c55 or Cyp2c65 or Cyp2c66 or Cyp3a13 or Cyp3a25 or Cyp3a57 or Cyp3a59.
- 0.00010808 prot_P00184 + pmet_MA-R06994 → benzo[a]pyrene-4,5-oxide + H2O + NADP+ in the cytosol. (No1), encoded by Cyp1a1.
- benzo[a]pyrene-4,5-oxide + H2O + 1.0404e-05 prot_P34914 → 2 H+ + Benzo[A]Pyrene-4,5-Diol in the cytosol. Microsomal Epoxide Hydrolase (No1), encoded by Ephx2.
- benzo[a]pyrene-4,5-oxide + GSH + H+ → pmet_MA-R06995_REV in the cytosol. (reversible) (arm), encoded by Gsta1 or Gsta2 or Gstk1 or Gstm2 or Gstm4 or Gstm5 or Gstm7 or Gsto1 or Gsto2 or Gstp1 or Gstp2 or Gstt2 or Mgst1 or Mgst2 or Mgst3.
- 2.0276e-07 prot_P13745 + pmet_MA-R06995_REV → 4,5-dihydro-4-hydroxy-5-S-glutathionyl-benzo[a]pyrene in the cytosol. (reversible) (No1), encoded by Gsta1.
- 4,5-dihydro-4-hydroxy-5-S-glutathionyl-benzo[a]pyrene → pmet_MA-R06995 in the cytosol. (arm), encoded by Gsta1 or Gsta2 or Gstk1 or Gstm2 or Gstm4 or Gstm5 or Gstm7 or Gsto1 or Gsto2 or Gstp1 or Gstp2 or Gstt2 or Mgst1 or Mgst2 or Mgst3.
- 1.2151e-07 prot_P13745 + pmet_MA-R06995 → benzo[a]pyrene-4,5-oxide + GSH + H+ in the cytosol. (No1), encoded by Gsta1.
- (1R,2S)-naphthalene 1,2-oxide + GSH → pmet_MA-R07003 in the cytosol. (arm), encoded by Gsta1 or Gsta2 or Gstk1 or Gstm2 or Gstm4 or Gstm5 or Gstm7 or Gsto1 or Gsto2 or Gstp1 or Gstp2 or Gstt2 or Mgst1 or Mgst2 or Mgst3.
- 2.0276e-07 prot_P13745 + pmet_MA-R07003 → (1R)-hydroxy-(2R)-glutathionyl-1,2-dihydronaphthalene + H+ in the cytosol. (No1), encoded by Gsta1.
- 2.0276e-07 prot_P10648 + pmet_MA-R07003 → (1R)-hydroxy-(2R)-glutathionyl-1,2-dihydronaphthalene + H+ in the cytosol. (No2), encoded by Gsta2.
- 2.0276e-07 prot_Q9DCM2 + pmet_MA-R07003 → (1R)-hydroxy-(2R)-glutathionyl-1,2-dihydronaphthalene + H+ in the cytosol. (No3), encoded by Gstk1.
- 2.0276e-07 prot_P15626 + pmet_MA-R07003 → (1R)-hydroxy-(2R)-glutathionyl-1,2-dihydronaphthalene + H+ in the cytosol. (No4), encoded by Gstm2.
- 2.0276e-07 prot_Q8R5I6 + pmet_MA-R07003 → (1R)-hydroxy-(2R)-glutathionyl-1,2-dihydronaphthalene + H+ in the cytosol. (No5), encoded by Gstm4.
- 2.0276e-07 prot_O35660 + pmet_MA-R07003 → (1R)-hydroxy-(2R)-glutathionyl-1,2-dihydronaphthalene + H+ in the cytosol. (No6), encoded by Gstm5.
- 2.0276e-07 prot_O09131 + pmet_MA-R07003 → (1R)-hydroxy-(2R)-glutathionyl-1,2-dihydronaphthalene + H+ in the cytosol. (No7), encoded by Gstm7.
- 2.0276e-07 prot_Q8K2Q2 + pmet_MA-R07003 → (1R)-hydroxy-(2R)-glutathionyl-1,2-dihydronaphthalene + H+ in the cytosol. (No8), encoded by Gsto1.
- 2.0276e-07 prot_P19157 + pmet_MA-R07003 → (1R)-hydroxy-(2R)-glutathionyl-1,2-dihydronaphthalene + H+ in the cytosol. (No9), encoded by Gsto2.
- 2.0276e-07 prot_P46425 + pmet_MA-R07003 → (1R)-hydroxy-(2R)-glutathionyl-1,2-dihydronaphthalene + H+ in the cytosol. (No10), encoded by Gstp1.
- 2.0276e-07 prot_Q61133 + pmet_MA-R07003 → (1R)-hydroxy-(2R)-glutathionyl-1,2-dihydronaphthalene + H+ in the cytosol. (No11), encoded by Gstp2.
- 2.0276e-07 prot_Q91VS7 + pmet_MA-R07003 → (1R)-hydroxy-(2R)-glutathionyl-1,2-dihydronaphthalene + H+ in the cytosol. (No12), encoded by Gstt2.
- 2.0276e-07 prot_A2RST1 + pmet_MA-R07003 → (1R)-hydroxy-(2R)-glutathionyl-1,2-dihydronaphthalene + H+ in the cytosol. (No13), encoded by Mgst1.
- 6.8033e-07 prot_Q9CPU4 + pmet_MA-R07003 → (1R)-hydroxy-(2R)-glutathionyl-1,2-dihydronaphthalene + H+ in the cytosol. (No14), encoded by Mgst2.
- (1S,2R)-naphthalene 1,2-oxide + GSH → pmet_MA-R07013 in the cytosol. (arm), encoded by Gsta1 or Gsta2 or Gstk1 or Gstm2 or Gstm4 or Gstm5 or Gstm7 or Gsto1 or Gsto2 or Gstp1 or Gstp2 or Gstt2 or Mgst1 or Mgst2 or Mgst3.
- 2.0276e-07 prot_P13745 + pmet_MA-R07013 → (1S)-hydroxy-(2S)-glutathionyl-1,2-dihydronaphthalene + H+ in the cytosol. (No1), encoded by Gsta1.
- 2.0276e-07 prot_P10648 + pmet_MA-R07013 → (1S)-hydroxy-(2S)-glutathionyl-1,2-dihydronaphthalene + H+ in the cytosol. (No2), encoded by Gsta2.
- 2.0276e-07 prot_Q9DCM2 + pmet_MA-R07013 → (1S)-hydroxy-(2S)-glutathionyl-1,2-dihydronaphthalene + H+ in the cytosol. (No3), encoded by Gstk1.
- 2.0276e-07 prot_P15626 + pmet_MA-R07013 → (1S)-hydroxy-(2S)-glutathionyl-1,2-dihydronaphthalene + H+ in the cytosol. (No4), encoded by Gstm2.
- 2.0276e-07 prot_Q8R5I6 + pmet_MA-R07013 → (1S)-hydroxy-(2S)-glutathionyl-1,2-dihydronaphthalene + H+ in the cytosol. (No5), encoded by Gstm4.
- 2.0276e-07 prot_O35660 + pmet_MA-R07013 → (1S)-hydroxy-(2S)-glutathionyl-1,2-dihydronaphthalene + H+ in the cytosol. (No6), encoded by Gstm5.
- 2.0276e-07 prot_O09131 + pmet_MA-R07013 → (1S)-hydroxy-(2S)-glutathionyl-1,2-dihydronaphthalene + H+ in the cytosol. (No7), encoded by Gstm7.
- 2.0276e-07 prot_Q8K2Q2 + pmet_MA-R07013 → (1S)-hydroxy-(2S)-glutathionyl-1,2-dihydronaphthalene + H+ in the cytosol. (No8), encoded by Gsto1.
- 2.0276e-07 prot_P19157 + pmet_MA-R07013 → (1S)-hydroxy-(2S)-glutathionyl-1,2-dihydronaphthalene + H+ in the cytosol. (No9), encoded by Gsto2.
- 2.0276e-07 prot_P46425 + pmet_MA-R07013 → (1S)-hydroxy-(2S)-glutathionyl-1,2-dihydronaphthalene + H+ in the cytosol. (No10), encoded by Gstp1.
- 2.0276e-07 prot_Q61133 + pmet_MA-R07013 → (1S)-hydroxy-(2S)-glutathionyl-1,2-dihydronaphthalene + H+ in the cytosol. (No11), encoded by Gstp2.
- 2.0276e-07 prot_Q91VS7 + pmet_MA-R07013 → (1S)-hydroxy-(2S)-glutathionyl-1,2-dihydronaphthalene + H+ in the cytosol. (No12), encoded by Gstt2.
- 2.0276e-07 prot_A2RST1 + pmet_MA-R07013 → (1S)-hydroxy-(2S)-glutathionyl-1,2-dihydronaphthalene + H+ in the cytosol. (No13), encoded by Mgst1.
- 6.8033e-07 prot_Q9CPU4 + pmet_MA-R07013 → (1S)-hydroxy-(2S)-glutathionyl-1,2-dihydronaphthalene + H+ in the cytosol. (No14), encoded by Mgst2.
- aflatoxin B1-exo-8,9-epoxide + GSH + H+ → pmet_MA-R07022 in the cytosol. (arm), encoded by Gsta1 or Gsta2 or Gstk1 or Gstm2 or Gstm4 or Gstm5 or Gstm7 or Gsto1 or Gsto2 or Gstp1 or Gstp2 or Gstt2 or Mgst1 or Mgst2 or Mgst3.
- 2.0276e-07 prot_P13745 + pmet_MA-R07022 → aflatoxin B1-exo-8,9-epoxide-GSH in the cytosol. (No1), encoded by Gsta1.
- 2.0276e-07 prot_P10648 + pmet_MA-R07022 → aflatoxin B1-exo-8,9-epoxide-GSH in the cytosol. (No2), encoded by Gsta2.
- 2.0276e-07 prot_Q9DCM2 + pmet_MA-R07022 → aflatoxin B1-exo-8,9-epoxide-GSH in the cytosol. (No3), encoded by Gstk1.
- 2.0276e-07 prot_P15626 + pmet_MA-R07022 → aflatoxin B1-exo-8,9-epoxide-GSH in the cytosol. (No4), encoded by Gstm2.
- 2.0276e-07 prot_Q8R5I6 + pmet_MA-R07022 → aflatoxin B1-exo-8,9-epoxide-GSH in the cytosol. (No5), encoded by Gstm4.
- 2.0276e-07 prot_O35660 + pmet_MA-R07022 → aflatoxin B1-exo-8,9-epoxide-GSH in the cytosol. (No6), encoded by Gstm5.
- 2.0276e-07 prot_O09131 + pmet_MA-R07022 → aflatoxin B1-exo-8,9-epoxide-GSH in the cytosol. (No7), encoded by Gstm7.
- 2.0276e-07 prot_Q8K2Q2 + pmet_MA-R07022 → aflatoxin B1-exo-8,9-epoxide-GSH in the cytosol. (No8), encoded by Gsto1.
- 2.0276e-07 prot_P19157 + pmet_MA-R07022 → aflatoxin B1-exo-8,9-epoxide-GSH in the cytosol. (No9), encoded by Gsto2.
- 2.0276e-07 prot_P46425 + pmet_MA-R07022 → aflatoxin B1-exo-8,9-epoxide-GSH in the cytosol. (No10), encoded by Gstp1.
- 2.0276e-07 prot_Q61133 + pmet_MA-R07022 → aflatoxin B1-exo-8,9-epoxide-GSH in the cytosol. (No11), encoded by Gstp2.
- 2.0276e-07 prot_Q91VS7 + pmet_MA-R07022 → aflatoxin B1-exo-8,9-epoxide-GSH in the cytosol. (No12), encoded by Gstt2.
- 2.0276e-07 prot_A2RST1 + pmet_MA-R07022 → aflatoxin B1-exo-8,9-epoxide-GSH in the cytosol. (No13), encoded by Mgst1.
- 6.8033e-07 prot_Q9CPU4 + pmet_MA-R07022 → aflatoxin B1-exo-8,9-epoxide-GSH in the cytosol. (No14), encoded by Mgst2.
- GSH + trichloroethene → pmet_MA-R07029 in the cytosol. (arm), encoded by Gsta1 or Gsta2 or Gstk1 or Gstm2 or Gstm4 or Gstm5 or Gstm7 or Gsto1 or Gsto2 or Gstp1 or Gstp2 or Gstt2 or Mgst1 or Mgst2 or Mgst3.
- 2.0276e-07 prot_P13745 + pmet_MA-R07029 → hydrochloride + S-(1,2-dichlorovinyl)glutathione in the cytosol. (No1), encoded by Gsta1.
- 2.0276e-07 prot_P10648 + pmet_MA-R07029 → hydrochloride + S-(1,2-dichlorovinyl)glutathione in the cytosol. (No2), encoded by Gsta2.
- 2.0276e-07 prot_Q9DCM2 + pmet_MA-R07029 → hydrochloride + S-(1,2-dichlorovinyl)glutathione in the cytosol. (No3), encoded by Gstk1.
- 2.0276e-07 prot_P15626 + pmet_MA-R07029 → hydrochloride + S-(1,2-dichlorovinyl)glutathione in the cytosol. (No4), encoded by Gstm2.
- 2.0276e-07 prot_Q8R5I6 + pmet_MA-R07029 → hydrochloride + S-(1,2-dichlorovinyl)glutathione in the cytosol. (No5), encoded by Gstm4.
- 2.0276e-07 prot_O35660 + pmet_MA-R07029 → hydrochloride + S-(1,2-dichlorovinyl)glutathione in the cytosol. (No6), encoded by Gstm5.
- 2.0276e-07 prot_O09131 + pmet_MA-R07029 → hydrochloride + S-(1,2-dichlorovinyl)glutathione in the cytosol. (No7), encoded by Gstm7.
- 2.0276e-07 prot_Q8K2Q2 + pmet_MA-R07029 → hydrochloride + S-(1,2-dichlorovinyl)glutathione in the cytosol. (No8), encoded by Gsto1.
- 2.0276e-07 prot_P19157 + pmet_MA-R07029 → hydrochloride + S-(1,2-dichlorovinyl)glutathione in the cytosol. (No9), encoded by Gsto2.
- 2.0276e-07 prot_P46425 + pmet_MA-R07029 → hydrochloride + S-(1,2-dichlorovinyl)glutathione in the cytosol. (No10), encoded by Gstp1.
- 2.0276e-07 prot_Q61133 + pmet_MA-R07029 → hydrochloride + S-(1,2-dichlorovinyl)glutathione in the cytosol. (No11), encoded by Gstp2.
- 2.0276e-07 prot_Q91VS7 + pmet_MA-R07029 → hydrochloride + S-(1,2-dichlorovinyl)glutathione in the cytosol. (No12), encoded by Gstt2.
- 2.0276e-07 prot_A2RST1 + pmet_MA-R07029 → hydrochloride + S-(1,2-dichlorovinyl)glutathione in the cytosol. (No13), encoded by Mgst1.
- 6.8033e-07 prot_Q9CPU4 + pmet_MA-R07029 → hydrochloride + S-(1,2-dichlorovinyl)glutathione in the cytosol. (No14), encoded by Mgst2.
- bromobenzene-3,4-oxide + GSH + H+ → pmet_MA-R07041 in the cytosol. (arm), encoded by Gsta1 or Gsta2 or Gstk1 or Gstm2 or Gstm4 or Gstm5 or Gstm7 or Gsto1 or Gsto2 or Gstp1 or Gstp2 or Gstt2 or Mgst1 or Mgst2 or Mgst3.
- 2.0276e-07 prot_P13745 + pmet_MA-R07041 → 3,4-dihydro-3-hydroxy-4-S-glutathionyl bromobenzene in the cytosol. (No1), encoded by Gsta1.
- 2.0276e-07 prot_P10648 + pmet_MA-R07041 → 3,4-dihydro-3-hydroxy-4-S-glutathionyl bromobenzene in the cytosol. (No2), encoded by Gsta2.
- 2.0276e-07 prot_Q9DCM2 + pmet_MA-R07041 → 3,4-dihydro-3-hydroxy-4-S-glutathionyl bromobenzene in the cytosol. (No3), encoded by Gstk1.
- 2.0276e-07 prot_P15626 + pmet_MA-R07041 → 3,4-dihydro-3-hydroxy-4-S-glutathionyl bromobenzene in the cytosol. (No4), encoded by Gstm2.
- 2.0276e-07 prot_Q8R5I6 + pmet_MA-R07041 → 3,4-dihydro-3-hydroxy-4-S-glutathionyl bromobenzene in the cytosol. (No5), encoded by Gstm4.
- 2.0276e-07 prot_O35660 + pmet_MA-R07041 → 3,4-dihydro-3-hydroxy-4-S-glutathionyl bromobenzene in the cytosol. (No6), encoded by Gstm5.
- 2.0276e-07 prot_O09131 + pmet_MA-R07041 → 3,4-dihydro-3-hydroxy-4-S-glutathionyl bromobenzene in the cytosol. (No7), encoded by Gstm7.
- 2.0276e-07 prot_Q8K2Q2 + pmet_MA-R07041 → 3,4-dihydro-3-hydroxy-4-S-glutathionyl bromobenzene in the cytosol. (No8), encoded by Gsto1.
- 2.0276e-07 prot_P19157 + pmet_MA-R07041 → 3,4-dihydro-3-hydroxy-4-S-glutathionyl bromobenzene in the cytosol. (No9), encoded by Gsto2.
- 2.0276e-07 prot_P46425 + pmet_MA-R07041 → 3,4-dihydro-3-hydroxy-4-S-glutathionyl bromobenzene in the cytosol. (No10), encoded by Gstp1.
- 2.0276e-07 prot_Q61133 + pmet_MA-R07041 → 3,4-dihydro-3-hydroxy-4-S-glutathionyl bromobenzene in the cytosol. (No11), encoded by Gstp2.
- 2.0276e-07 prot_Q91VS7 + pmet_MA-R07041 → 3,4-dihydro-3-hydroxy-4-S-glutathionyl bromobenzene in the cytosol. (No12), encoded by Gstt2.
- 2.0276e-07 prot_A2RST1 + pmet_MA-R07041 → 3,4-dihydro-3-hydroxy-4-S-glutathionyl bromobenzene in the cytosol. (No13), encoded by Mgst1.
- 6.8033e-07 prot_Q9CPU4 + pmet_MA-R07041 → 3,4-dihydro-3-hydroxy-4-S-glutathionyl bromobenzene in the cytosol. (No14), encoded by Mgst2.
- bromobenzene-2,3-oxide + GSH + H+ → pmet_MA-R07050 in the cytosol. (arm), encoded by Gsta1 or Gsta2 or Gstk1 or Gstm2 or Gstm4 or Gstm5 or Gstm7 or Gsto1 or Gsto2 or Gstp1 or Gstp2 or Gstt2 or Mgst1 or Mgst2 or Mgst3.
- 2.0276e-07 prot_P13745 + pmet_MA-R07050 → 2,3-dihydro-2-S-glutathionyl-3-hydroxy bromobenzene in the cytosol. (No1), encoded by Gsta1.
- 2.0276e-07 prot_P10648 + pmet_MA-R07050 → 2,3-dihydro-2-S-glutathionyl-3-hydroxy bromobenzene in the cytosol. (No2), encoded by Gsta2.
- 2.0276e-07 prot_Q9DCM2 + pmet_MA-R07050 → 2,3-dihydro-2-S-glutathionyl-3-hydroxy bromobenzene in the cytosol. (No3), encoded by Gstk1.
- 2.0276e-07 prot_P15626 + pmet_MA-R07050 → 2,3-dihydro-2-S-glutathionyl-3-hydroxy bromobenzene in the cytosol. (No4), encoded by Gstm2.
- 2.0276e-07 prot_Q8R5I6 + pmet_MA-R07050 → 2,3-dihydro-2-S-glutathionyl-3-hydroxy bromobenzene in the cytosol. (No5), encoded by Gstm4.
- 2.0276e-07 prot_O35660 + pmet_MA-R07050 → 2,3-dihydro-2-S-glutathionyl-3-hydroxy bromobenzene in the cytosol. (No6), encoded by Gstm5.
- 2.0276e-07 prot_O09131 + pmet_MA-R07050 → 2,3-dihydro-2-S-glutathionyl-3-hydroxy bromobenzene in the cytosol. (No7), encoded by Gstm7.
- 2.0276e-07 prot_Q8K2Q2 + pmet_MA-R07050 → 2,3-dihydro-2-S-glutathionyl-3-hydroxy bromobenzene in the cytosol. (No8), encoded by Gsto1.
- 2.0276e-07 prot_P19157 + pmet_MA-R07050 → 2,3-dihydro-2-S-glutathionyl-3-hydroxy bromobenzene in the cytosol. (No9), encoded by Gsto2.
- 2.0276e-07 prot_P46425 + pmet_MA-R07050 → 2,3-dihydro-2-S-glutathionyl-3-hydroxy bromobenzene in the cytosol. (No10), encoded by Gstp1.
- 2.0276e-07 prot_Q61133 + pmet_MA-R07050 → 2,3-dihydro-2-S-glutathionyl-3-hydroxy bromobenzene in the cytosol. (No11), encoded by Gstp2.
- 2.0276e-07 prot_Q91VS7 + pmet_MA-R07050 → 2,3-dihydro-2-S-glutathionyl-3-hydroxy bromobenzene in the cytosol. (No12), encoded by Gstt2.
- 2.0276e-07 prot_A2RST1 + pmet_MA-R07050 → 2,3-dihydro-2-S-glutathionyl-3-hydroxy bromobenzene in the cytosol. (No13), encoded by Mgst1.
- 6.8033e-07 prot_Q9CPU4 + pmet_MA-R07050 → 2,3-dihydro-2-S-glutathionyl-3-hydroxy bromobenzene in the cytosol. (No14), encoded by Mgst2.
- 1-nitronaphthalene-5,6-oxide + GSH + H+ → pmet_MA-R07079 in the cytosol. (arm), encoded by Gsta1 or Gsta2 or Gstk1 or Gstm2 or Gstm4 or Gstm5 or Gstm7 or Gsto1 or Gsto2 or Gstp1 or Gstp2 or Gstt2 or Mgst1 or Mgst2 or Mgst3.
- 2.0276e-07 prot_P13745 + pmet_MA-R07079 → 1-nitro-5-hydroxy-6-glutathionyl-5,6-dihydronaphthalene in the cytosol. (No1), encoded by Gsta1.
- 2.0276e-07 prot_P10648 + pmet_MA-R07079 → 1-nitro-5-hydroxy-6-glutathionyl-5,6-dihydronaphthalene in the cytosol. (No2), encoded by Gsta2.
- 2.0276e-07 prot_Q9DCM2 + pmet_MA-R07079 → 1-nitro-5-hydroxy-6-glutathionyl-5,6-dihydronaphthalene in the cytosol. (No3), encoded by Gstk1.
- 2.0276e-07 prot_P15626 + pmet_MA-R07079 → 1-nitro-5-hydroxy-6-glutathionyl-5,6-dihydronaphthalene in the cytosol. (No4), encoded by Gstm2.
- 2.0276e-07 prot_Q8R5I6 + pmet_MA-R07079 → 1-nitro-5-hydroxy-6-glutathionyl-5,6-dihydronaphthalene in the cytosol. (No5), encoded by Gstm4.
- 2.0276e-07 prot_O35660 + pmet_MA-R07079 → 1-nitro-5-hydroxy-6-glutathionyl-5,6-dihydronaphthalene in the cytosol. (No6), encoded by Gstm5.
- 2.0276e-07 prot_O09131 + pmet_MA-R07079 → 1-nitro-5-hydroxy-6-glutathionyl-5,6-dihydronaphthalene in the cytosol. (No7), encoded by Gstm7.
- 2.0276e-07 prot_Q8K2Q2 + pmet_MA-R07079 → 1-nitro-5-hydroxy-6-glutathionyl-5,6-dihydronaphthalene in the cytosol. (No8), encoded by Gsto1.
- 2.0276e-07 prot_P19157 + pmet_MA-R07079 → 1-nitro-5-hydroxy-6-glutathionyl-5,6-dihydronaphthalene in the cytosol. (No9), encoded by Gsto2.
- 2.0276e-07 prot_P46425 + pmet_MA-R07079 → 1-nitro-5-hydroxy-6-glutathionyl-5,6-dihydronaphthalene in the cytosol. (No10), encoded by Gstp1.
- 2.0276e-07 prot_Q61133 + pmet_MA-R07079 → 1-nitro-5-hydroxy-6-glutathionyl-5,6-dihydronaphthalene in the cytosol. (No11), encoded by Gstp2.
- 2.0276e-07 prot_Q91VS7 + pmet_MA-R07079 → 1-nitro-5-hydroxy-6-glutathionyl-5,6-dihydronaphthalene in the cytosol. (No12), encoded by Gstt2.
- 2.0276e-07 prot_A2RST1 + pmet_MA-R07079 → 1-nitro-5-hydroxy-6-glutathionyl-5,6-dihydronaphthalene in the cytosol. (No13), encoded by Mgst1.
- 6.8033e-07 prot_Q9CPU4 + pmet_MA-R07079 → 1-nitro-5-hydroxy-6-glutathionyl-5,6-dihydronaphthalene in the cytosol. (No14), encoded by Mgst2.
- 1-nitronaphthalene-5,6-oxide + GSH + H+ → pmet_MA-R07080 in the cytosol. (arm), encoded by Gsta1 or Gsta2 or Gstk1 or Gstm2 or Gstm4 or Gstm5 or Gstm7 or Gsto1 or Gsto2 or Gstp1 or Gstp2 or Gstt2 or Mgst1 or Mgst2 or Mgst3.
- 2.0276e-07 prot_P13745 + pmet_MA-R07080 → 1-nitro-5-glutathionyl-6-hydroxy-5,6-dihydronaphthalene in the cytosol. (No1), encoded by Gsta1.
- 2.0276e-07 prot_P10648 + pmet_MA-R07080 → 1-nitro-5-glutathionyl-6-hydroxy-5,6-dihydronaphthalene in the cytosol. (No2), encoded by Gsta2.
- 2.0276e-07 prot_Q9DCM2 + pmet_MA-R07080 → 1-nitro-5-glutathionyl-6-hydroxy-5,6-dihydronaphthalene in the cytosol. (No3), encoded by Gstk1.
- 2.0276e-07 prot_P15626 + pmet_MA-R07080 → 1-nitro-5-glutathionyl-6-hydroxy-5,6-dihydronaphthalene in the cytosol. (No4), encoded by Gstm2.
- 2.0276e-07 prot_Q8R5I6 + pmet_MA-R07080 → 1-nitro-5-glutathionyl-6-hydroxy-5,6-dihydronaphthalene in the cytosol. (No5), encoded by Gstm4.
- 2.0276e-07 prot_O35660 + pmet_MA-R07080 → 1-nitro-5-glutathionyl-6-hydroxy-5,6-dihydronaphthalene in the cytosol. (No6), encoded by Gstm5.
- 2.0276e-07 prot_O09131 + pmet_MA-R07080 → 1-nitro-5-glutathionyl-6-hydroxy-5,6-dihydronaphthalene in the cytosol. (No7), encoded by Gstm7.
- 2.0276e-07 prot_Q8K2Q2 + pmet_MA-R07080 → 1-nitro-5-glutathionyl-6-hydroxy-5,6-dihydronaphthalene in the cytosol. (No8), encoded by Gsto1.
- 2.0276e-07 prot_P19157 + pmet_MA-R07080 → 1-nitro-5-glutathionyl-6-hydroxy-5,6-dihydronaphthalene in the cytosol. (No9), encoded by Gsto2.
- 2.0276e-07 prot_P46425 + pmet_MA-R07080 → 1-nitro-5-glutathionyl-6-hydroxy-5,6-dihydronaphthalene in the cytosol. (No10), encoded by Gstp1.
- 2.0276e-07 prot_Q61133 + pmet_MA-R07080 → 1-nitro-5-glutathionyl-6-hydroxy-5,6-dihydronaphthalene in the cytosol. (No11), encoded by Gstp2.
- 2.0276e-07 prot_Q91VS7 + pmet_MA-R07080 → 1-nitro-5-glutathionyl-6-hydroxy-5,6-dihydronaphthalene in the cytosol. (No12), encoded by Gstt2.
- 2.0276e-07 prot_A2RST1 + pmet_MA-R07080 → 1-nitro-5-glutathionyl-6-hydroxy-5,6-dihydronaphthalene in the cytosol. (No13), encoded by Mgst1.
- 6.8033e-07 prot_Q9CPU4 + pmet_MA-R07080 → 1-nitro-5-glutathionyl-6-hydroxy-5,6-dihydronaphthalene in the cytosol. (No14), encoded by Mgst2.
- 1-nitronaphthalene-7,8-oxide + GSH + H+ → pmet_MA-R07083 in the cytosol. (arm), encoded by Gsta1 or Gsta2 or Gstk1 or Gstm2 or Gstm4 or Gstm5 or Gstm7 or Gsto1 or Gsto2 or Gstp1 or Gstp2 or Gstt2 or Mgst1 or Mgst2 or Mgst3.
- 2.0276e-07 prot_P13745 + pmet_MA-R07083 → 1-nitro-7-hydroxy-8-glutathionyl-7,8-dihydronaphthalene in the cytosol. (No1), encoded by Gsta1.
- 2.0276e-07 prot_P10648 + pmet_MA-R07083 → 1-nitro-7-hydroxy-8-glutathionyl-7,8-dihydronaphthalene in the cytosol. (No2), encoded by Gsta2.
- 2.0276e-07 prot_Q9DCM2 + pmet_MA-R07083 → 1-nitro-7-hydroxy-8-glutathionyl-7,8-dihydronaphthalene in the cytosol. (No3), encoded by Gstk1.
- 2.0276e-07 prot_P15626 + pmet_MA-R07083 → 1-nitro-7-hydroxy-8-glutathionyl-7,8-dihydronaphthalene in the cytosol. (No4), encoded by Gstm2.
- 2.0276e-07 prot_Q8R5I6 + pmet_MA-R07083 → 1-nitro-7-hydroxy-8-glutathionyl-7,8-dihydronaphthalene in the cytosol. (No5), encoded by Gstm4.
- 2.0276e-07 prot_O35660 + pmet_MA-R07083 → 1-nitro-7-hydroxy-8-glutathionyl-7,8-dihydronaphthalene in the cytosol. (No6), encoded by Gstm5.
- 2.0276e-07 prot_O09131 + pmet_MA-R07083 → 1-nitro-7-hydroxy-8-glutathionyl-7,8-dihydronaphthalene in the cytosol. (No7), encoded by Gstm7.
- 2.0276e-07 prot_Q8K2Q2 + pmet_MA-R07083 → 1-nitro-7-hydroxy-8-glutathionyl-7,8-dihydronaphthalene in the cytosol. (No8), encoded by Gsto1.
- 2.0276e-07 prot_P19157 + pmet_MA-R07083 → 1-nitro-7-hydroxy-8-glutathionyl-7,8-dihydronaphthalene in the cytosol. (No9), encoded by Gsto2.
- 2.0276e-07 prot_P46425 + pmet_MA-R07083 → 1-nitro-7-hydroxy-8-glutathionyl-7,8-dihydronaphthalene in the cytosol. (No10), encoded by Gstp1.
- 2.0276e-07 prot_Q61133 + pmet_MA-R07083 → 1-nitro-7-hydroxy-8-glutathionyl-7,8-dihydronaphthalene in the cytosol. (No11), encoded by Gstp2.
- 2.0276e-07 prot_Q91VS7 + pmet_MA-R07083 → 1-nitro-7-hydroxy-8-glutathionyl-7,8-dihydronaphthalene in the cytosol. (No12), encoded by Gstt2.
- 2.0276e-07 prot_A2RST1 + pmet_MA-R07083 → 1-nitro-7-hydroxy-8-glutathionyl-7,8-dihydronaphthalene in the cytosol. (No13), encoded by Mgst1.
- 6.8033e-07 prot_Q9CPU4 + pmet_MA-R07083 → 1-nitro-7-hydroxy-8-glutathionyl-7,8-dihydronaphthalene in the cytosol. (No14), encoded by Mgst2.
- 1-nitronaphthalene-7,8-oxide + GSH + H+ → pmet_MA-R07084 in the cytosol. (arm), encoded by Gsta1 or Gsta2 or Gstk1 or Gstm2 or Gstm4 or Gstm5 or Gstm7 or Gsto1 or Gsto2 or Gstp1 or Gstp2 or Gstt2 or Mgst1 or Mgst2 or Mgst3.
- 2.0276e-07 prot_P13745 + pmet_MA-R07084 → 1-nitro-7-glutathionyl-8-hydroxy-7,8-dihydronaphthalene in the cytosol. (No1), encoded by Gsta1.
- 2.0276e-07 prot_P10648 + pmet_MA-R07084 → 1-nitro-7-glutathionyl-8-hydroxy-7,8-dihydronaphthalene in the cytosol. (No2), encoded by Gsta2.
- 2.0276e-07 prot_Q9DCM2 + pmet_MA-R07084 → 1-nitro-7-glutathionyl-8-hydroxy-7,8-dihydronaphthalene in the cytosol. (No3), encoded by Gstk1.
- 2.0276e-07 prot_P15626 + pmet_MA-R07084 → 1-nitro-7-glutathionyl-8-hydroxy-7,8-dihydronaphthalene in the cytosol. (No4), encoded by Gstm2.
- 2.0276e-07 prot_Q8R5I6 + pmet_MA-R07084 → 1-nitro-7-glutathionyl-8-hydroxy-7,8-dihydronaphthalene in the cytosol. (No5), encoded by Gstm4.
- 2.0276e-07 prot_O35660 + pmet_MA-R07084 → 1-nitro-7-glutathionyl-8-hydroxy-7,8-dihydronaphthalene in the cytosol. (No6), encoded by Gstm5.
- 2.0276e-07 prot_O09131 + pmet_MA-R07084 → 1-nitro-7-glutathionyl-8-hydroxy-7,8-dihydronaphthalene in the cytosol. (No7), encoded by Gstm7.
- 2.0276e-07 prot_Q8K2Q2 + pmet_MA-R07084 → 1-nitro-7-glutathionyl-8-hydroxy-7,8-dihydronaphthalene in the cytosol. (No8), encoded by Gsto1.
- 2.0276e-07 prot_P19157 + pmet_MA-R07084 → 1-nitro-7-glutathionyl-8-hydroxy-7,8-dihydronaphthalene in the cytosol. (No9), encoded by Gsto2.
- 2.0276e-07 prot_P46425 + pmet_MA-R07084 → 1-nitro-7-glutathionyl-8-hydroxy-7,8-dihydronaphthalene in the cytosol. (No10), encoded by Gstp1.
- 2.0276e-07 prot_Q61133 + pmet_MA-R07084 → 1-nitro-7-glutathionyl-8-hydroxy-7,8-dihydronaphthalene in the cytosol. (No11), encoded by Gstp2.
- 2.0276e-07 prot_Q91VS7 + pmet_MA-R07084 → 1-nitro-7-glutathionyl-8-hydroxy-7,8-dihydronaphthalene in the cytosol. (No12), encoded by Gstt2.
- 2.0276e-07 prot_A2RST1 + pmet_MA-R07084 → 1-nitro-7-glutathionyl-8-hydroxy-7,8-dihydronaphthalene in the cytosol. (No13), encoded by Mgst1.
- 6.8033e-07 prot_Q9CPU4 + pmet_MA-R07084 → 1-nitro-7-glutathionyl-8-hydroxy-7,8-dihydronaphthalene in the cytosol. (No14), encoded by Mgst2.
- 2,2-dichloroacetaldehyde + GSH + H+ → pmet_MA-R07089 in the cytosol. (arm), encoded by Gsta1 or Gsta2 or Gstk1 or Gstm2 or Gstm4 or Gstm5 or Gstm7 or Gsto1 or Gsto2 or Gstp1 or Gstp2 or Gstt2 or Mgst1 or Mgst2 or Mgst3.

Subsystem: Xenobiotics metabolism